Diacylglycerol kinase, epsilon 64kDa (gene DGKE, UniProt A1L4Q0, HMDBP09416, locus 17q22); also called SubName: cDNA FLJ75840, highly similar to Homo sapiens diacylglycerol kinase, epsilon 64kDa (DGKE), mRNA (part 8 of 11)

Organism: Homo sapiens

Associated metabolites:
PA(22:2(13Z,16Z)/20:3(5Z,11Z,14Z)-O(8,9)); PA(22:2(13Z,16Z)/20:3(5Z,8Z,11Z)); PA(22:2(13Z,16Z)/20:3(5Z,8Z,11Z)-O(14R,15S)); PA(22:2(13Z,16Z)/20:3(5Z,8Z,14Z)-O(11S,12R)); PA(22:2(13Z,16Z)/20:3(6,8,11)-OH(5)); PA(22:2(13Z,16Z)/20:3(8Z,11Z,14Z)); PA(22:2(13Z,16Z)/20:3(8Z,11Z,14Z)-2OH(5,6)); PA(22:2(13Z,16Z)/20:3(8Z,11Z,14Z)-O(5,6)); PA(22:2(13Z,16Z)/20:4(5E,8Z,12Z,14Z)-OH(11R)); PA(22:2(13Z,16Z)/20:4(5Z,7E,11Z,14Z)-OH(9)); PA(22:2(13Z,16Z)/20:4(5Z,8Z,10E,14Z)-OH(12S)); PA(22:2(13Z,16Z)/20:4(5Z,8Z,11Z,13E)+=O(15)); PA(22:2(13Z,16Z)/20:4(5Z,8Z,11Z,13E)-OH(15S)); PA(22:2(13Z,16Z)/20:4(5Z,8Z,11Z,14Z)); PA(22:2(13Z,16Z)/20:4(5Z,8Z,11Z,14Z)-OH(16R)); PA(22:2(13Z,16Z)/20:4(5Z,8Z,11Z,14Z)-OH(17)); PA(22:2(13Z,16Z)/20:4(5Z,8Z,11Z,14Z)-OH(18R)); PA(22:2(13Z,16Z)/20:4(5Z,8Z,11Z,14Z)-OH(19S)); PA(22:2(13Z,16Z)/20:4(5Z,8Z,11Z,14Z)-OH(20)); PA(22:2(13Z,16Z)/20:4(6E,8Z,11Z,13E)-2OH(5S,15S)); PA(22:2(13Z,16Z)/20:4(6E,8Z,11Z,14Z)+=O(5)); PA(22:2(13Z,16Z)/20:4(6E,8Z,11Z,14Z)-OH(5S)); PA(22:2(13Z,16Z)/20:4(6Z,8E,10E,14Z)-2OH(5S,12R)); PA(22:2(13Z,16Z)/20:4(7E,9E,11Z,13E)-3OH(5S,6R,15S)); PA(22:2(13Z,16Z)/20:4(8Z,11Z,14Z,17Z)); PA(22:2(13Z,16Z)/20:4(8Z,11Z,14Z,17Z)-2OH(5S,6R)); PA(22:2(13Z,16Z)/20:5(5Z,8Z,10E,14Z,17Z)-OH(12)); PA(22:2(13Z,16Z)/20:5(5Z,8Z,11Z,14Z,16E)-OH(18)); PA(22:2(13Z,16Z)/20:5(5Z,8Z,11Z,14Z,16E)-OH(18R)); PA(22:2(13Z,16Z)/20:5(5Z,8Z,11Z,14Z,17Z)); PA(22:2(13Z,16Z)/20:5(6E,8Z,11Z,14Z,17Z)-OH(5)); PA(22:2(13Z,16Z)/20:5(7Z,9Z,11E,13E,17Z)-3OH(5,6,15)); PA(22:2(13Z,16Z)/22:0); PA(22:2(13Z,16Z)/22:1(13Z)); PA(22:2(13Z,16Z)/22:2(13Z,16Z)); PA(22:2(13Z,16Z)/22:4(7Z,10Z,13Z,16Z)); PA(22:2(13Z,16Z)/22:5(4Z,7Z,10Z,13Z,16Z)); PA(22:2(13Z,16Z)/22:5(4Z,7Z,10Z,13Z,19Z)-O(16,17)); PA(22:2(13Z,16Z)/22:5(7Z,10Z,13Z,16Z,19Z)); PA(22:2(13Z,16Z)/22:6(4Z,7Z,10Z,12E,16Z,19Z)-OH(14)); PA(22:2(13Z,16Z)/22:6(4Z,7Z,10Z,13E,15E,19Z)-OH(17)); PA(22:2(13Z,16Z)/22:6(4Z,7Z,10Z,13Z,16Z,19Z)); PA(22:2(13Z,16Z)/22:6(4Z,7Z,11E,13Z,15E,19Z)-2OH(10S,17)); PA(22:2(13Z,16Z)/22:6(4Z,8Z,10Z,13Z,16Z,19Z)-OH(7)); PA(22:2(13Z,16Z)/22:6(5Z,7Z,10Z,13Z,16Z,19Z)-OH(4)); PA(22:2(13Z,16Z)/22:6(5Z,8E,10Z,13Z,15E,19Z)-2OH(7S, 17S)); PA(22:2(13Z,16Z)/24:0); PA(22:2(13Z,16Z)/24:1(15Z)); PA(22:2(13Z,16Z)/5-iso PGF2VI); PA(22:2(13Z,16Z)/6 keto-PGF1alpha); PA(22:2(13Z,16Z)/LTE4); PA(22:2(13Z,16Z)/PGD1); PA(22:2(13Z,16Z)/PGD2); PA(22:2(13Z,16Z)/PGE1); PA(22:2(13Z,16Z)/PGE2); PA(22:2(13Z,16Z)/PGF1alpha); PA(22:2(13Z,16Z)/PGF2alpha); PA(22:2(13Z,16Z)/PGJ2); PA(22:2(13Z,16Z)/TXB2); PA(22:4(7Z,10Z,13Z,16Z)/14:0); PA(22:4(7Z,10Z,13Z,16Z)/14:1(9Z)); PA(22:4(7Z,10Z,13Z,16Z)/15:0); PA(22:4(7Z,10Z,13Z,16Z)/16:0); PA(22:4(7Z,10Z,13Z,16Z)/16:1(9Z)); PA(22:4(7Z,10Z,13Z,16Z)/18:0); PA(22:4(7Z,10Z,13Z,16Z)/18:1(11Z)); PA(22:4(7Z,10Z,13Z,16Z)/18:1(12Z)-2OH(9,10)); PA(22:4(7Z,10Z,13Z,16Z)/18:1(12Z)-O(9S,10R)); PA(22:4(7Z,10Z,13Z,16Z)/18:1(9Z)); PA(22:4(7Z,10Z,13Z,16Z)/18:1(9Z)-O(12,13)); PA(22:4(7Z,10Z,13Z,16Z)/18:2(10E,12Z)+=O(9)); PA(22:4(7Z,10Z,13Z,16Z)/18:2(9Z,11E)+=O(13)); PA(22:4(7Z,10Z,13Z,16Z)/18:2(9Z,12Z)); PA(22:4(7Z,10Z,13Z,16Z)/18:3(10,12,15)-OH(9)); PA(22:4(7Z,10Z,13Z,16Z)/18:3(6Z,9Z,12Z)); PA(22:4(7Z,10Z,13Z,16Z)/18:3(9,11,15)-OH(13)); PA(22:4(7Z,10Z,13Z,16Z)/18:3(9Z,12Z,15Z)); PA(22:4(7Z,10Z,13Z,16Z)/18:4(6Z,9Z,12Z,15Z)); PA(22:4(7Z,10Z,13Z,16Z)/20:0); PA(22:4(7Z,10Z,13Z,16Z)/20:1(11Z)); PA(22:4(7Z,10Z,13Z,16Z)/20:2(11Z,14Z)); PA(22:4(7Z,10Z,13Z,16Z)/20:3(5Z,11Z,14Z)-O(8,9)); PA(22:4(7Z,10Z,13Z,16Z)/20:3(5Z,8Z,11Z)); PA(22:4(7Z,10Z,13Z,16Z)/20:3(5Z,8Z,11Z)-O(14R,15S)); PA(22:4(7Z,10Z,13Z,16Z)/20:3(5Z,8Z,14Z)-O(11S,12R)); PA(22:4(7Z,10Z,13Z,16Z)/20:3(6,8,11)-OH(5)); PA(22:4(7Z,10Z,13Z,16Z)/20:3(8Z,11Z,14Z)); PA(22:4(7Z,10Z,13Z,16Z)/20:3(8Z,11Z,14Z)-2OH(5,6)); PA(22:4(7Z,10Z,13Z,16Z)/20:3(8Z,11Z,14Z)-O(5,6)); PA(22:4(7Z,10Z,13Z,16Z)/20:4(5E,8Z,12Z,14Z)-OH(11R)); PA(22:4(7Z,10Z,13Z,16Z)/20:4(5Z,7E,11Z,14Z)-OH(9)); PA(22:4(7Z,10Z,13Z,16Z)/20:4(5Z,8Z,10E,14Z)-OH(12S)); PA(22:4(7Z,10Z,13Z,16Z)/20:4(5Z,8Z,11Z,13E)+=O(15)); PA(22:4(7Z,10Z,13Z,16Z)/20:4(5Z,8Z,11Z,13E)-OH(15S)); PA(22:4(7Z,10Z,13Z,16Z)/20:4(5Z,8Z,11Z,14Z)); PA(22:4(7Z,10Z,13Z,16Z)/20:4(5Z,8Z,11Z,14Z)-OH(16R)); PA(22:4(7Z,10Z,13Z,16Z)/20:4(5Z,8Z,11Z,14Z)-OH(17)); PA(22:4(7Z,10Z,13Z,16Z)/20:4(5Z,8Z,11Z,14Z)-OH(18R)); PA(22:4(7Z,10Z,13Z,16Z)/20:4(5Z,8Z,11Z,14Z)-OH(19S)); PA(22:4(7Z,10Z,13Z,16Z)/20:4(5Z,8Z,11Z,14Z)-OH(20)); PA(22:4(7Z,10Z,13Z,16Z)/20:4(6E,8Z,11Z,13E)-2OH(5S,15S)); PA(22:4(7Z,10Z,13Z,16Z)/20:4(6E,8Z,11Z,14Z)+=O(5)); PA(22:4(7Z,10Z,13Z,16Z)/20:4(6E,8Z,11Z,14Z)-OH(5S)); PA(22:4(7Z,10Z,13Z,16Z)/20:4(6Z,8E,10E,14Z)-2OH(5S,12R)); PA(22:4(7Z,10Z,13Z,16Z)/20:4(7E,9E,11Z,13E)-3OH(5S,6R,15S)); PA(22:4(7Z,10Z,13Z,16Z)/20:4(8Z,11Z,14Z,17Z)); PA(22:4(7Z,10Z,13Z,16Z)/20:4(8Z,11Z,14Z,17Z)-2OH(5S,6R)); PA(22:4(7Z,10Z,13Z,16Z)/20:5(5Z,8Z,10E,14Z,17Z)-OH(12)); PA(22:4(7Z,10Z,13Z,16Z)/20:5(5Z,8Z,11Z,14Z,16E)-OH(18)); PA(22:4(7Z,10Z,13Z,16Z)/20:5(5Z,8Z,11Z,14Z,16E)-OH(18R)); PA(22:4(7Z,10Z,13Z,16Z)/20:5(5Z,8Z,11Z,14Z,17Z)); PA(22:4(7Z,10Z,13Z,16Z)/20:5(6E,8Z,11Z,14Z,17Z)-OH(5)); PA(22:4(7Z,10Z,13Z,16Z)/20:5(7Z,9Z,11E,13E,17Z)-3OH(5,6,15)); PA(22:4(7Z,10Z,13Z,16Z)/22:0); PA(22:4(7Z,10Z,13Z,16Z)/22:1(13Z)); PA(22:4(7Z,10Z,13Z,16Z)/22:2(13Z,16Z)); PA(22:4(7Z,10Z,13Z,16Z)/22:4(7Z,10Z,13Z,16Z)); PA(22:4(7Z,10Z,13Z,16Z)/22:5(4Z,7Z,10Z,13Z,16Z)); PA(22:4(7Z,10Z,13Z,16Z)/22:5(4Z,7Z,10Z,13Z,19Z)-O(16,17)); PA(22:4(7Z,10Z,13Z,16Z)/22:5(7Z,10Z,13Z,16Z,19Z)); PA(22:4(7Z,10Z,13Z,16Z)/22:6(4Z,7Z,10Z,12E,16Z,19Z)-OH(14)); PA(22:4(7Z,10Z,13Z,16Z)/22:6(4Z,7Z,10Z,13E,15E,19Z)-OH(17)); PA(22:4(7Z,10Z,13Z,16Z)/22:6(4Z,7Z,10Z,13Z,16Z,19Z)); PA(22:4(7Z,10Z,13Z,16Z)/22:6(4Z,7Z,11E,13Z,15E,19Z)-2OH(10S,17)); PA(22:4(7Z,10Z,13Z,16Z)/22:6(4Z,8Z,10Z,13Z,16Z,19Z)-OH(7)); PA(22:4(7Z,10Z,13Z,16Z)/22:6(5Z,7Z,10Z,13Z,16Z,19Z)-OH(4)); PA(22:4(7Z,10Z,13Z,16Z)/22:6(5Z,8E,10Z,13Z,15E,19Z)-2OH(7S, 17S)); PA(22:4(7Z,10Z,13Z,16Z)/24:0); PA(22:4(7Z,10Z,13Z,16Z)/24:1(15Z)); PA(22:4(7Z,10Z,13Z,16Z)/5-iso PGF2VI); PA(22:4(7Z,10Z,13Z,16Z)/6 keto-PGF1alpha); PA(22:4(7Z,10Z,13Z,16Z)/LTE4); PA(22:4(7Z,10Z,13Z,16Z)/PGD1); PA(22:4(7Z,10Z,13Z,16Z)/PGD2); PA(22:4(7Z,10Z,13Z,16Z)/PGE1); PA(22:4(7Z,10Z,13Z,16Z)/PGE2); PA(22:4(7Z,10Z,13Z,16Z)/PGF1alpha); PA(22:4(7Z,10Z,13Z,16Z)/PGF2alpha); PA(22:4(7Z,10Z,13Z,16Z)/PGJ2); PA(22:4(7Z,10Z,13Z,16Z)/TXB2); PA(22:5(4Z,7Z,10Z,13Z,16Z)/14:0); PA(22:5(4Z,7Z,10Z,13Z,16Z)/14:1(9Z)); PA(22:5(4Z,7Z,10Z,13Z,16Z)/15:0); PA(22:5(4Z,7Z,10Z,13Z,16Z)/16:0); PA(22:5(4Z,7Z,10Z,13Z,16Z)/16:1(9Z)); PA(22:5(4Z,7Z,10Z,13Z,16Z)/18:0); PA(22:5(4Z,7Z,10Z,13Z,16Z)/18:1(11Z)); PA(22:5(4Z,7Z,10Z,13Z,16Z)/18:1(12Z)-2OH(9,10)); PA(22:5(4Z,7Z,10Z,13Z,16Z)/18:1(12Z)-O(9S,10R)); PA(22:5(4Z,7Z,10Z,13Z,16Z)/18:1(9Z)); PA(22:5(4Z,7Z,10Z,13Z,16Z)/18:1(9Z)-O(12,13)); PA(22:5(4Z,7Z,10Z,13Z,16Z)/18:2(10E,12Z)+=O(9)); PA(22:5(4Z,7Z,10Z,13Z,16Z)/18:2(9Z,11E)+=O(13)); PA(22:5(4Z,7Z,10Z,13Z,16Z)/18:2(9Z,12Z)); PA(22:5(4Z,7Z,10Z,13Z,16Z)/18:3(10,12,15)-OH(9)); PA(22:5(4Z,7Z,10Z,13Z,16Z)/18:3(6Z,9Z,12Z)); PA(22:5(4Z,7Z,10Z,13Z,16Z)/18:3(9,11,15)-OH(13)); PA(22:5(4Z,7Z,10Z,13Z,16Z)/18:3(9Z,12Z,15Z)); PA(22:5(4Z,7Z,10Z,13Z,16Z)/18:4(6Z,9Z,12Z,15Z)); PA(22:5(4Z,7Z,10Z,13Z,16Z)/20:0); PA(22:5(4Z,7Z,10Z,13Z,16Z)/20:1(11Z)); PA(22:5(4Z,7Z,10Z,13Z,16Z)/20:2(11Z,14Z)); PA(22:5(4Z,7Z,10Z,13Z,16Z)/20:3(5Z,11Z,14Z)-O(8,9)); PA(22:5(4Z,7Z,10Z,13Z,16Z)/20:3(5Z,8Z,11Z)); PA(22:5(4Z,7Z,10Z,13Z,16Z)/20:3(5Z,8Z,11Z)-O(14R,15S)); PA(22:5(4Z,7Z,10Z,13Z,16Z)/20:3(5Z,8Z,14Z)-O(11S,12R)); PA(22:5(4Z,7Z,10Z,13Z,16Z)/20:3(6,8,11)-OH(5)); PA(22:5(4Z,7Z,10Z,13Z,16Z)/20:3(8Z,11Z,14Z)); PA(22:5(4Z,7Z,10Z,13Z,16Z)/20:3(8Z,11Z,14Z)-2OH(5,6)); PA(22:5(4Z,7Z,10Z,13Z,16Z)/20:3(8Z,11Z,14Z)-O(5,6)); PA(22:5(4Z,7Z,10Z,13Z,16Z)/20:4(5E,8Z,12Z,14Z)-OH(11R)); PA(22:5(4Z,7Z,10Z,13Z,16Z)/20:4(5Z,7E,11Z,14Z)-OH(9)); PA(22:5(4Z,7Z,10Z,13Z,16Z)/20:4(5Z,8Z,10E,14Z)-OH(12S)); PA(22:5(4Z,7Z,10Z,13Z,16Z)/20:4(5Z,8Z,11Z,13E)+=O(15)); PA(22:5(4Z,7Z,10Z,13Z,16Z)/20:4(5Z,8Z,11Z,13E)-OH(15S)); PA(22:5(4Z,7Z,10Z,13Z,16Z)/20:4(5Z,8Z,11Z,14Z)); PA(22:5(4Z,7Z,10Z,13Z,16Z)/20:4(5Z,8Z,11Z,14Z)-OH(16R)); PA(22:5(4Z,7Z,10Z,13Z,16Z)/20:4(5Z,8Z,11Z,14Z)-OH(18R)); PA(22:5(4Z,7Z,10Z,13Z,16Z)/20:4(5Z,8Z,11Z,14Z)-OH(19S)); PA(22:5(4Z,7Z,10Z,13Z,16Z)/20:4(5Z,8Z,11Z,14Z)-OH(20)); PA(22:5(4Z,7Z,10Z,13Z,16Z)/20:4(6E,8Z,11Z,13E)-2OH(5S,15S)); PA(22:5(4Z,7Z,10Z,13Z,16Z)/20:4(6E,8Z,11Z,14Z)+=O(5)); PA(22:5(4Z,7Z,10Z,13Z,16Z)/20:4(6E,8Z,11Z,14Z)-OH(5S)); PA(22:5(4Z,7Z,10Z,13Z,16Z)/20:4(6Z,8E,10E,14Z)-2OH(5S,12R)); PA(22:5(4Z,7Z,10Z,13Z,16Z)/20:4(7E,9E,11Z,13E)-3OH(5S,6R,15S)); PA(22:5(4Z,7Z,10Z,13Z,16Z)/20:4(8Z,11Z,14Z,17Z)); PA(22:5(4Z,7Z,10Z,13Z,16Z)/20:4(8Z,11Z,14Z,17Z)-2OH(5S,6R)); PA(22:5(4Z,7Z,10Z,13Z,16Z)/20:5(5Z,8Z,10E,14Z,17Z)-OH(12)); PA(22:5(4Z,7Z,10Z,13Z,16Z)/20:5(5Z,8Z,11Z,14Z,16E)-OH(18)); PA(22:5(4Z,7Z,10Z,13Z,16Z)/20:5(5Z,8Z,11Z,14Z,16E)-OH(18R)); PA(22:5(4Z,7Z,10Z,13Z,16Z)/20:5(5Z,8Z,11Z,14Z,17Z)); PA(22:5(4Z,7Z,10Z,13Z,16Z)/20:5(6E,8Z,11Z,14Z,17Z)-OH(5)); PA(22:5(4Z,7Z,10Z,13Z,16Z)/20:5(7Z,9Z,11E,13E,17Z)-3OH(5,6,15)); PA(22:5(4Z,7Z,10Z,13Z,16Z)/22:0); PA(22:5(4Z,7Z,10Z,13Z,16Z)/22:1(13Z)); PA(22:5(4Z,7Z,10Z,13Z,16Z)/22:2(13Z,16Z)); PA(22:5(4Z,7Z,10Z,13Z,16Z)/22:4(7Z,10Z,13Z,16Z)); PA(22:5(4Z,7Z,10Z,13Z,16Z)/22:5(4Z,7Z,10Z,13Z,16Z)); PA(22:5(4Z,7Z,10Z,13Z,16Z)/22:5(4Z,7Z,10Z,13Z,19Z)-O(16,17)); PA(22:5(4Z,7Z,10Z,13Z,16Z)/22:5(7Z,10Z,13Z,16Z,19Z)); PA(22:5(4Z,7Z,10Z,13Z,16Z)/22:6(4Z,7Z,10Z,12E,16Z,19Z)-OH(14)); PA(22:5(4Z,7Z,10Z,13Z,16Z)/22:6(4Z,7Z,10Z,13E,15E,19Z)-OH(17)); PA(22:5(4Z,7Z,10Z,13Z,16Z)/22:6(4Z,7Z,10Z,13Z,16Z,19Z)); PA(22:5(4Z,7Z,10Z,13Z,16Z)/22:6(4Z,7Z,11E,13Z,15E,19Z)-2OH(10S,17)); PA(22:5(4Z,7Z,10Z,13Z,16Z)/22:6(4Z,8Z,10Z,13Z,16Z,19Z)-OH(7)); PA(22:5(4Z,7Z,10Z,13Z,16Z)/22:6(5Z,7Z,10Z,13Z,16Z,19Z)-OH(4)); PA(22:5(4Z,7Z,10Z,13Z,16Z)/22:6(5Z,8E,10Z,13Z,15E,19Z)-2OH(7S, 17S)); PA(22:5(4Z,7Z,10Z,13Z,16Z)/24:0); PA(22:5(4Z,7Z,10Z,13Z,16Z)/24:1(15Z)); PA(22:5(4Z,7Z,10Z,13Z,16Z)/5-iso PGF2VI); PA(22:5(4Z,7Z,10Z,13Z,16Z)/6 keto-PGF1alpha); PA(22:5(4Z,7Z,10Z,13Z,16Z)/LTE4); PA(22:5(4Z,7Z,10Z,13Z,16Z)/PGD1); PA(22:5(4Z,7Z,10Z,13Z,16Z)/PGD2); PA(22:5(4Z,7Z,10Z,13Z,16Z)/PGE1); PA(22:5(4Z,7Z,10Z,13Z,16Z)/PGE2); PA(22:5(4Z,7Z,10Z,13Z,16Z)/PGF1alpha); PA(22:5(4Z,7Z,10Z,13Z,16Z)/PGF2alpha); PA(22:5(4Z,7Z,10Z,13Z,16Z)/PGJ2); PA(22:5(4Z,7Z,10Z,13Z,16Z)/TXB2); PA(22:5(4Z,7Z,10Z,13Z,19Z)-O(16,17)/10:0); PA(22:5(4Z,7Z,10Z,13Z,19Z)-O(16,17)/12:0); PA(22:5(4Z,7Z,10Z,13Z,19Z)-O(16,17)/13:0); PA(22:5(4Z,7Z,10Z,13Z,19Z)-O(16,17)/14:0); PA(22:5(4Z,7Z,10Z,13Z,19Z)-O(16,17)/14:1(9Z)); PA(22:5(4Z,7Z,10Z,13Z,19Z)-O(16,17)/15:0); PA(22:5(4Z,7Z,10Z,13Z,19Z)-O(16,17)/16:0); PA(22:5(4Z,7Z,10Z,13Z,19Z)-O(16,17)/16:1(9Z)); PA(22:5(4Z,7Z,10Z,13Z,19Z)-O(16,17)/17:0); PA(22:5(4Z,7Z,10Z,13Z,19Z)-O(16,17)/18:0); PA(22:5(4Z,7Z,10Z,13Z,19Z)-O(16,17)/18:1(11Z)); PA(22:5(4Z,7Z,10Z,13Z,19Z)-O(16,17)/18:1(9Z)); PA(22:5(4Z,7Z,10Z,13Z,19Z)-O(16,17)/18:2(9Z,11Z)); PA(22:5(4Z,7Z,10Z,13Z,19Z)-O(16,17)/18:2(9Z,12Z)); PA(22:5(4Z,7Z,10Z,13Z,19Z)-O(16,17)/18:3(6Z,9Z,12Z)); PA(22:5(4Z,7Z,10Z,13Z,19Z)-O(16,17)/18:3(9Z,12Z,15Z)); PA(22:5(4Z,7Z,10Z,13Z,19Z)-O(16,17)/18:4(6Z,9Z,12Z,15Z)); PA(22:5(4Z,7Z,10Z,13Z,19Z)-O(16,17)/19:0); PA(22:5(4Z,7Z,10Z,13Z,19Z)-O(16,17)/19:2(10Z,13Z)); PA(22:5(4Z,7Z,10Z,13Z,19Z)-O(16,17)/20:0); PA(22:5(4Z,7Z,10Z,13Z,19Z)-O(16,17)/20:1(11Z)); PA(22:5(4Z,7Z,10Z,13Z,19Z)-O(16,17)/20:2(11Z,14Z)); PA(22:5(4Z,7Z,10Z,13Z,19Z)-O(16,17)/20:3(5Z,8Z,11Z)); PA(22:5(4Z,7Z,10Z,13Z,19Z)-O(16,17)/20:3(8Z,11Z,14Z)); PA(22:5(4Z,7Z,10Z,13Z,19Z)-O(16,17)/20:4(5Z,8Z,11Z,14Z)); PA(22:5(4Z,7Z,10Z,13Z,19Z)-O(16,17)/20:4(8Z,11Z,14Z,17Z)); PA(22:5(4Z,7Z,10Z,13Z,19Z)-O(16,17)/20:5(5Z,8Z,11Z,14Z,17Z)); PA(22:5(4Z,7Z,10Z,13Z,19Z)-O(16,17)/21:0); PA(22:5(4Z,7Z,10Z,13Z,19Z)-O(16,17)/22:0); PA(22:5(4Z,7Z,10Z,13Z,19Z)-O(16,17)/22:1(13Z)); PA(22:5(4Z,7Z,10Z,13Z,19Z)-O(16,17)/22:2(13Z,16Z)); PA(22:5(4Z,7Z,10Z,13Z,19Z)-O(16,17)/22:4(7Z,10Z,13Z,16Z)); PA(22:5(4Z,7Z,10Z,13Z,19Z)-O(16,17)/22:5(4Z,7Z,10Z,13Z,16Z)); PA(22:5(4Z,7Z,10Z,13Z,19Z)-O(16,17)/22:5(7Z,10Z,13Z,16Z,19Z)); PA(22:5(4Z,7Z,10Z,13Z,19Z)-O(16,17)/22:6(4Z,7Z,10Z,13Z,16Z,19Z)); PA(22:5(4Z,7Z,10Z,13Z,19Z)-O(16,17)/24:0); PA(22:5(4Z,7Z,10Z,13Z,19Z)-O(16,17)/24:1(15Z)); PA(22:5(4Z,7Z,10Z,13Z,19Z)-O(16,17)/2:0); PA(22:5(4Z,7Z,10Z,13Z,19Z)-O(16,17)/8:0); PA(22:5(4Z,7Z,10Z,13Z,19Z)-O(16,17)/a-13:0); PA(22:5(4Z,7Z,10Z,13Z,19Z)-O(16,17)/a-15:0); PA(22:5(4Z,7Z,10Z,13Z,19Z)-O(16,17)/a-17:0); PA(22:5(4Z,7Z,10Z,13Z,19Z)-O(16,17)/a-21:0); PA(22:5(4Z,7Z,10Z,13Z,19Z)-O(16,17)/a-25:0); PA(22:5(4Z,7Z,10Z,13Z,19Z)-O(16,17)/i-12:0); PA(22:5(4Z,7Z,10Z,13Z,19Z)-O(16,17)/i-13:0); PA(22:5(4Z,7Z,10Z,13Z,19Z)-O(16,17)/i-14:0); PA(22:5(4Z,7Z,10Z,13Z,19Z)-O(16,17)/i-15:0); PA(22:5(4Z,7Z,10Z,13Z,19Z)-O(16,17)/i-16:0); PA(22:5(4Z,7Z,10Z,13Z,19Z)-O(16,17)/i-17:0); PA(22:5(4Z,7Z,10Z,13Z,19Z)-O(16,17)/i-18:0); PA(22:5(4Z,7Z,10Z,13Z,19Z)-O(16,17)/i-19:0); PA(22:5(4Z,7Z,10Z,13Z,19Z)-O(16,17)/i-20:0); PA(22:5(4Z,7Z,10Z,13Z,19Z)-O(16,17)/i-21:0); PA(22:5(4Z,7Z,10Z,13Z,19Z)-O(16,17)/i-22:0); PA(22:5(4Z,7Z,10Z,13Z,19Z)-O(16,17)/i-24:0); PA(22:5(4Z,7Z,10Z,13Z,19Z)-O(16,17)/P-16:0); PA(22:5(7Z,10Z,13Z,16Z,19Z)/14:0); PA(22:5(7Z,10Z,13Z,16Z,19Z)/14:1(9Z)); PA(22:5(7Z,10Z,13Z,16Z,19Z)/15:0); PA(22:5(7Z,10Z,13Z,16Z,19Z)/16:0); PA(22:5(7Z,10Z,13Z,16Z,19Z)/16:1(9Z)); PA(22:5(7Z,10Z,13Z,16Z,19Z)/18:0); PA(22:5(7Z,10Z,13Z,16Z,19Z)/18:1(11Z)); PA(22:5(7Z,10Z,13Z,16Z,19Z)/18:1(12Z)-2OH(9,10)); PA(22:5(7Z,10Z,13Z,16Z,19Z)/18:1(12Z)-O(9S,10R)); PA(22:5(7Z,10Z,13Z,16Z,19Z)/18:1(9Z)); PA(22:5(7Z,10Z,13Z,16Z,19Z)/18:1(9Z)-O(12,13)); PA(22:5(7Z,10Z,13Z,16Z,19Z)/18:2(10E,12Z)+=O(9)); PA(22:5(7Z,10Z,13Z,16Z,19Z)/18:2(9Z,11E)+=O(13)); PA(22:5(7Z,10Z,13Z,16Z,19Z)/18:2(9Z,12Z)); PA(22:5(7Z,10Z,13Z,16Z,19Z)/18:3(10,12,15)-OH(9)); PA(22:5(7Z,10Z,13Z,16Z,19Z)/18:3(6Z,9Z,12Z)); PA(22:5(7Z,10Z,13Z,16Z,19Z)/18:3(9,11,15)-OH(13)); PA(22:5(7Z,10Z,13Z,16Z,19Z)/18:3(9Z,12Z,15Z)); PA(22:5(7Z,10Z,13Z,16Z,19Z)/18:4(6Z,9Z,12Z,15Z)); PA(22:5(7Z,10Z,13Z,16Z,19Z)/20:0); PA(22:5(7Z,10Z,13Z,16Z,19Z)/20:1(11Z)); PA(22:5(7Z,10Z,13Z,16Z,19Z)/20:2(11Z,14Z)); PA(22:5(7Z,10Z,13Z,16Z,19Z)/20:3(5Z,11Z,14Z)-O(8,9)); PA(22:5(7Z,10Z,13Z,16Z,19Z)/20:3(5Z,8Z,11Z)); PA(22:5(7Z,10Z,13Z,16Z,19Z)/20:3(5Z,8Z,11Z)-O(14R,15S)); PA(22:5(7Z,10Z,13Z,16Z,19Z)/20:3(5Z,8Z,14Z)-O(11S,12R)); PA(22:5(7Z,10Z,13Z,16Z,19Z)/20:3(6,8,11)-OH(5)); PA(22:5(7Z,10Z,13Z,16Z,19Z)/20:3(8Z,11Z,14Z)); PA(22:5(7Z,10Z,13Z,16Z,19Z)/20:3(8Z,11Z,14Z)-2OH(5,6)); PA(22:5(7Z,10Z,13Z,16Z,19Z)/20:3(8Z,11Z,14Z)-O(5,6)); PA(22:5(7Z,10Z,13Z,16Z,19Z)/20:4(5E,8Z,12Z,14Z)-OH(11R)); PA(22:5(7Z,10Z,13Z,16Z,19Z)/20:4(5Z,7E,11Z,14Z)-OH(9)); PA(22:5(7Z,10Z,13Z,16Z,19Z)/20:4(5Z,8Z,10E,14Z)-OH(12S)); PA(22:5(7Z,10Z,13Z,16Z,19Z)/20:4(5Z,8Z,11Z,13E)+=O(15)); PA(22:5(7Z,10Z,13Z,16Z,19Z)/20:4(5Z,8Z,11Z,13E)-OH(15S)); PA(22:5(7Z,10Z,13Z,16Z,19Z)/20:4(5Z,8Z,11Z,14Z)); PA(22:5(7Z,10Z,13Z,16Z,19Z)/20:4(5Z,8Z,11Z,14Z)-OH(16R)); PA(22:5(7Z,10Z,13Z,16Z,19Z)/20:4(5Z,8Z,11Z,14Z)-OH(17)); PA(22:5(7Z,10Z,13Z,16Z,19Z)/20:4(5Z,8Z,11Z,14Z)-OH(18R)); PA(22:5(7Z,10Z,13Z,16Z,19Z)/20:4(5Z,8Z,11Z,14Z)-OH(19S)); PA(22:5(7Z,10Z,13Z,16Z,19Z)/20:4(5Z,8Z,11Z,14Z)-OH(20)); PA(22:5(7Z,10Z,13Z,16Z,19Z)/20:4(6E,8Z,11Z,13E)-2OH(5S,15S)); PA(22:5(7Z,10Z,13Z,16Z,19Z)/20:4(6E,8Z,11Z,14Z)+=O(5)); PA(22:5(7Z,10Z,13Z,16Z,19Z)/20:4(6E,8Z,11Z,14Z)-OH(5S)); PA(22:5(7Z,10Z,13Z,16Z,19Z)/20:4(6Z,8E,10E,14Z)-2OH(5S,12R)); PA(22:5(7Z,10Z,13Z,16Z,19Z)/20:4(7E,9E,11Z,13E)-3OH(5S,6R,15S)); PA(22:5(7Z,10Z,13Z,16Z,19Z)/20:4(8Z,11Z,14Z,17Z)); PA(22:5(7Z,10Z,13Z,16Z,19Z)/20:4(8Z,11Z,14Z,17Z)-2OH(5S,6R)); PA(22:5(7Z,10Z,13Z,16Z,19Z)/20:5(5Z,8Z,10E,14Z,17Z)-OH(12)); PA(22:5(7Z,10Z,13Z,16Z,19Z)/20:5(5Z,8Z,11Z,14Z,16E)-OH(18)); PA(22:5(7Z,10Z,13Z,16Z,19Z)/20:5(5Z,8Z,11Z,14Z,16E)-OH(18R)); PA(22:5(7Z,10Z,13Z,16Z,19Z)/20:5(5Z,8Z,11Z,14Z,17Z)); PA(22:5(7Z,10Z,13Z,16Z,19Z)/20:5(6E,8Z,11Z,14Z,17Z)-OH(5)); PA(22:5(7Z,10Z,13Z,16Z,19Z)/20:5(7Z,9Z,11E,13E,17Z)-3OH(5,6,15)); PA(22:5(7Z,10Z,13Z,16Z,19Z)/22:0); PA(22:5(7Z,10Z,13Z,16Z,19Z)/22:1(13Z)); PA(22:5(7Z,10Z,13Z,16Z,19Z)/22:2(13Z,16Z)); PA(22:5(7Z,10Z,13Z,16Z,19Z)/22:4(7Z,10Z,13Z,16Z)); PA(22:5(7Z,10Z,13Z,16Z,19Z)/22:5(4Z,7Z,10Z,13Z,16Z)); PA(22:5(7Z,10Z,13Z,16Z,19Z)/22:5(4Z,7Z,10Z,13Z,19Z)-O(16,17)); PA(22:5(7Z,10Z,13Z,16Z,19Z)/22:5(7Z,10Z,13Z,16Z,19Z)); PA(22:5(7Z,10Z,13Z,16Z,19Z)/22:6(4Z,7Z,10Z,12E,16Z,19Z)-OH(14)); PA(22:5(7Z,10Z,13Z,16Z,19Z)/22:6(4Z,7Z,10Z,13E,15E,19Z)-OH(17)); PA(22:5(7Z,10Z,13Z,16Z,19Z)/22:6(4Z,7Z,10Z,13Z,16Z,19Z)); PA(22:5(7Z,10Z,13Z,16Z,19Z)/22:6(4Z,7Z,11E,13Z,15E,19Z)-2OH(10S,17)); PA(22:5(7Z,10Z,13Z,16Z,19Z)/22:6(4Z,8Z,10Z,13Z,16Z,19Z)-OH(7)); PA(22:5(7Z,10Z,13Z,16Z,19Z)/22:6(5Z,7Z,10Z,13Z,16Z,19Z)-OH(4)); PA(22:5(7Z,10Z,13Z,16Z,19Z)/22:6(5Z,8E,10Z,13Z,15E,19Z)-2OH(7S, 17S)); PA(22:5(7Z,10Z,13Z,16Z,19Z)/24:0); PA(22:5(7Z,10Z,13Z,16Z,19Z)/24:1(15Z)); PA(22:5(7Z,10Z,13Z,16Z,19Z)/5-iso PGF2VI); PA(22:5(7Z,10Z,13Z,16Z,19Z)/6 keto-PGF1alpha); PA(22:5(7Z,10Z,13Z,16Z,19Z)/LTE4); PA(22:5(7Z,10Z,13Z,16Z,19Z)/PGD1); PA(22:5(7Z,10Z,13Z,16Z,19Z)/PGD2); PA(22:5(7Z,10Z,13Z,16Z,19Z)/PGE1); PA(22:5(7Z,10Z,13Z,16Z,19Z)/PGE2); PA(22:5(7Z,10Z,13Z,16Z,19Z)/PGF1alpha); PA(22:5(7Z,10Z,13Z,16Z,19Z)/PGF2alpha); PA(22:5(7Z,10Z,13Z,16Z,19Z)/PGJ2); PA(22:5(7Z,10Z,13Z,16Z,19Z)/TXB2); PA(22:6(4Z,7Z,10Z,12E,16Z,19Z)-OH(14)/10:0); PA(22:6(4Z,7Z,10Z,12E,16Z,19Z)-OH(14)/12:0); PA(22:6(4Z,7Z,10Z,12E,16Z,19Z)-OH(14)/13:0); PA(22:6(4Z,7Z,10Z,12E,16Z,19Z)-OH(14)/14:0); PA(22:6(4Z,7Z,10Z,12E,16Z,19Z)-OH(14)/14:1(9Z)); PA(22:6(4Z,7Z,10Z,12E,16Z,19Z)-OH(14)/15:0); PA(22:6(4Z,7Z,10Z,12E,16Z,19Z)-OH(14)/16:0); PA(22:6(4Z,7Z,10Z,12E,16Z,19Z)-OH(14)/16:1(9Z)); PA(22:6(4Z,7Z,10Z,12E,16Z,19Z)-OH(14)/17:0); PA(22:6(4Z,7Z,10Z,12E,16Z,19Z)-OH(14)/18:0); PA(22:6(4Z,7Z,10Z,12E,16Z,19Z)-OH(14)/18:1(11Z)); PA(22:6(4Z,7Z,10Z,12E,16Z,19Z)-OH(14)/18:1(9Z)); PA(22:6(4Z,7Z,10Z,12E,16Z,19Z)-OH(14)/18:2(9Z,11Z)); PA(22:6(4Z,7Z,10Z,12E,16Z,19Z)-OH(14)/18:2(9Z,12Z)); PA(22:6(4Z,7Z,10Z,12E,16Z,19Z)-OH(14)/18:3(6Z,9Z,12Z)); PA(22:6(4Z,7Z,10Z,12E,16Z,19Z)-OH(14)/18:3(9Z,12Z,15Z)); PA(22:6(4Z,7Z,10Z,12E,16Z,19Z)-OH(14)/18:4(6Z,9Z,12Z,15Z)); PA(22:6(4Z,7Z,10Z,12E,16Z,19Z)-OH(14)/19:0); PA(22:6(4Z,7Z,10Z,12E,16Z,19Z)-OH(14)/19:2(10Z,13Z)); PA(22:6(4Z,7Z,10Z,12E,16Z,19Z)-OH(14)/20:0); PA(22:6(4Z,7Z,10Z,12E,16Z,19Z)-OH(14)/20:1(11Z)); PA(22:6(4Z,7Z,10Z,12E,16Z,19Z)-OH(14)/20:3(5Z,8Z,11Z)); PA(22:6(4Z,7Z,10Z,12E,16Z,19Z)-OH(14)/20:3(8Z,11Z,14Z)); PA(22:6(4Z,7Z,10Z,12E,16Z,19Z)-OH(14)/20:4(5Z,8Z,11Z,14Z)); PA(22:6(4Z,7Z,10Z,12E,16Z,19Z)-OH(14)/20:4(8Z,11Z,14Z,17Z)); PA(22:6(4Z,7Z,10Z,12E,16Z,19Z)-OH(14)/20:5(5Z,8Z,11Z,14Z,17Z)); PA(22:6(4Z,7Z,10Z,12E,16Z,19Z)-OH(14)/21:0); PA(22:6(4Z,7Z,10Z,12E,16Z,19Z)-OH(14)/22:0); PA(22:6(4Z,7Z,10Z,12E,16Z,19Z)-OH(14)/22:1(13Z)); PA(22:6(4Z,7Z,10Z,12E,16Z,19Z)-OH(14)/22:2(13Z,16Z)); PA(22:6(4Z,7Z,10Z,12E,16Z,19Z)-OH(14)/22:4(7Z,10Z,13Z,16Z)); PA(22:6(4Z,7Z,10Z,12E,16Z,19Z)-OH(14)/22:5(4Z,7Z,10Z,13Z,16Z)); PA(22:6(4Z,7Z,10Z,12E,16Z,19Z)-OH(14)/22:5(7Z,10Z,13Z,16Z,19Z)); PA(22:6(4Z,7Z,10Z,12E,16Z,19Z)-OH(14)/22:6(4Z,7Z,10Z,13Z,16Z,19Z)); PA(22:6(4Z,7Z,10Z,12E,16Z,19Z)-OH(14)/24:0); PA(22:6(4Z,7Z,10Z,12E,16Z,19Z)-OH(14)/24:1(15Z)); PA(22:6(4Z,7Z,10Z,12E,16Z,19Z)-OH(14)/2:0); PA(22:6(4Z,7Z,10Z,12E,16Z,19Z)-OH(14)/8:0); PA(22:6(4Z,7Z,10Z,12E,16Z,19Z)-OH(14)/a-13:0); PA(22:6(4Z,7Z,10Z,12E,16Z,19Z)-OH(14)/a-15:0); PA(22:6(4Z,7Z,10Z,12E,16Z,19Z)-OH(14)/a-17:0); PA(22:6(4Z,7Z,10Z,12E,16Z,19Z)-OH(14)/a-21:0); PA(22:6(4Z,7Z,10Z,12E,16Z,19Z)-OH(14)/a-25:0); PA(22:6(4Z,7Z,10Z,12E,16Z,19Z)-OH(14)/i-12:0); PA(22:6(4Z,7Z,10Z,12E,16Z,19Z)-OH(14)/i-13:0); PA(22:6(4Z,7Z,10Z,12E,16Z,19Z)-OH(14)/i-14:0); PA(22:6(4Z,7Z,10Z,12E,16Z,19Z)-OH(14)/i-15:0); PA(22:6(4Z,7Z,10Z,12E,16Z,19Z)-OH(14)/i-16:0); PA(22:6(4Z,7Z,10Z,12E,16Z,19Z)-OH(14)/i-17:0); PA(22:6(4Z,7Z,10Z,12E,16Z,19Z)-OH(14)/i-18:0); PA(22:6(4Z,7Z,10Z,12E,16Z,19Z)-OH(14)/i-19:0); PA(22:6(4Z,7Z,10Z,12E,16Z,19Z)-OH(14)/i-20:0); PA(22:6(4Z,7Z,10Z,12E,16Z,19Z)-OH(14)/i-21:0); PA(22:6(4Z,7Z,10Z,12E,16Z,19Z)-OH(14)/i-22:0); PA(22:6(4Z,7Z,10Z,12E,16Z,19Z)-OH(14)/i-24:0); PA(22:6(4Z,7Z,10Z,12E,16Z,19Z)-OH(14)/P-16:0); PA(22:6(4Z,7Z,10Z,13E,15E,19Z)-OH(17)/10:0); PA(22:6(4Z,7Z,10Z,13E,15E,19Z)-OH(17)/12:0); PA(22:6(4Z,7Z,10Z,13E,15E,19Z)-OH(17)/13:0); PA(22:6(4Z,7Z,10Z,13E,15E,19Z)-OH(17)/14:0); PA(22:6(4Z,7Z,10Z,13E,15E,19Z)-OH(17)/14:1(9Z)); PA(22:6(4Z,7Z,10Z,13E,15E,19Z)-OH(17)/15:0); PA(22:6(4Z,7Z,10Z,13E,15E,19Z)-OH(17)/16:0); PA(22:6(4Z,7Z,10Z,13E,15E,19Z)-OH(17)/16:1(9Z)); PA(22:6(4Z,7Z,10Z,13E,15E,19Z)-OH(17)/17:0); PA(22:6(4Z,7Z,10Z,13E,15E,19Z)-OH(17)/18:0); PA(22:6(4Z,7Z,10Z,13E,15E,19Z)-OH(17)/18:1(11Z)); PA(22:6(4Z,7Z,10Z,13E,15E,19Z)-OH(17)/18:1(9Z)); PA(22:6(4Z,7Z,10Z,13E,15E,19Z)-OH(17)/18:2(9Z,11Z)); PA(22:6(4Z,7Z,10Z,13E,15E,19Z)-OH(17)/18:2(9Z,12Z)); PA(22:6(4Z,7Z,10Z,13E,15E,19Z)-OH(17)/18:3(6Z,9Z,12Z)); PA(22:6(4Z,7Z,10Z,13E,15E,19Z)-OH(17)/18:3(9Z,12Z,15Z)); PA(22:6(4Z,7Z,10Z,13E,15E,19Z)-OH(17)/18:4(6Z,9Z,12Z,15Z)); PA(22:6(4Z,7Z,10Z,13E,15E,19Z)-OH(17)/19:0); PA(22:6(4Z,7Z,10Z,13E,15E,19Z)-OH(17)/19:2(10Z,13Z)); PA(22:6(4Z,7Z,10Z,13E,15E,19Z)-OH(17)/20:0); PA(22:6(4Z,7Z,10Z,13E,15E,19Z)-OH(17)/20:1(11Z)); PA(22:6(4Z,7Z,10Z,13E,15E,19Z)-OH(17)/20:2(11Z,14Z)); PA(22:6(4Z,7Z,10Z,13E,15E,19Z)-OH(17)/20:3(5Z,8Z,11Z)); PA(22:6(4Z,7Z,10Z,13E,15E,19Z)-OH(17)/20:3(8Z,11Z,14Z)); PA(22:6(4Z,7Z,10Z,13E,15E,19Z)-OH(17)/20:4(5Z,8Z,11Z,14Z)); PA(22:6(4Z,7Z,10Z,13E,15E,19Z)-OH(17)/20:4(8Z,11Z,14Z,17Z)); PA(22:6(4Z,7Z,10Z,13E,15E,19Z)-OH(17)/20:5(5Z,8Z,11Z,14Z,17Z)); PA(22:6(4Z,7Z,10Z,13E,15E,19Z)-OH(17)/21:0); PA(22:6(4Z,7Z,10Z,13E,15E,19Z)-OH(17)/22:0); PA(22:6(4Z,7Z,10Z,13E,15E,19Z)-OH(17)/22:1(13Z)); PA(22:6(4Z,7Z,10Z,13E,15E,19Z)-OH(17)/22:2(13Z,16Z)); PA(22:6(4Z,7Z,10Z,13E,15E,19Z)-OH(17)/22:4(7Z,10Z,13Z,16Z)); PA(22:6(4Z,7Z,10Z,13E,15E,19Z)-OH(17)/22:5(4Z,7Z,10Z,13Z,16Z)); PA(22:6(4Z,7Z,10Z,13E,15E,19Z)-OH(17)/22:5(7Z,10Z,13Z,16Z,19Z)); PA(22:6(4Z,7Z,10Z,13E,15E,19Z)-OH(17)/22:6(4Z,7Z,10Z,13Z,16Z,19Z)); PA(22:6(4Z,7Z,10Z,13E,15E,19Z)-OH(17)/24:0); PA(22:6(4Z,7Z,10Z,13E,15E,19Z)-OH(17)/24:1(15Z)); PA(22:6(4Z,7Z,10Z,13E,15E,19Z)-OH(17)/2:0); PA(22:6(4Z,7Z,10Z,13E,15E,19Z)-OH(17)/8:0); PA(22:6(4Z,7Z,10Z,13E,15E,19Z)-OH(17)/a-13:0); PA(22:6(4Z,7Z,10Z,13E,15E,19Z)-OH(17)/a-15:0); PA(22:6(4Z,7Z,10Z,13E,15E,19Z)-OH(17)/a-17:0); PA(22:6(4Z,7Z,10Z,13E,15E,19Z)-OH(17)/a-21:0); PA(22:6(4Z,7Z,10Z,13E,15E,19Z)-OH(17)/a-25:0); PA(22:6(4Z,7Z,10Z,13E,15E,19Z)-OH(17)/i-12:0); PA(22:6(4Z,7Z,10Z,13E,15E,19Z)-OH(17)/i-13:0); PA(22:6(4Z,7Z,10Z,13E,15E,19Z)-OH(17)/i-14:0); PA(22:6(4Z,7Z,10Z,13E,15E,19Z)-OH(17)/i-15:0); PA(22:6(4Z,7Z,10Z,13E,15E,19Z)-OH(17)/i-16:0); PA(22:6(4Z,7Z,10Z,13E,15E,19Z)-OH(17)/i-17:0); PA(22:6(4Z,7Z,10Z,13E,15E,19Z)-OH(17)/i-18:0); PA(22:6(4Z,7Z,10Z,13E,15E,19Z)-OH(17)/i-19:0); PA(22:6(4Z,7Z,10Z,13E,15E,19Z)-OH(17)/i-20:0); PA(22:6(4Z,7Z,10Z,13E,15E,19Z)-OH(17)/i-21:0); PA(22:6(4Z,7Z,10Z,13E,15E,19Z)-OH(17)/i-22:0); PA(22:6(4Z,7Z,10Z,13E,15E,19Z)-OH(17)/i-24:0); PA(22:6(4Z,7Z,10Z,13E,15E,19Z)-OH(17)/P-16:0); PA(22:6(4Z,7Z,10Z,13Z,16Z,19Z)/14:0); PA(22:6(4Z,7Z,10Z,13Z,16Z,19Z)/14:1(9Z)); PA(22:6(4Z,7Z,10Z,13Z,16Z,19Z)/15:0); PA(22:6(4Z,7Z,10Z,13Z,16Z,19Z)/16:0); PA(22:6(4Z,7Z,10Z,13Z,16Z,19Z)/16:1(9Z)); PA(22:6(4Z,7Z,10Z,13Z,16Z,19Z)/18:0); PA(22:6(4Z,7Z,10Z,13Z,16Z,19Z)/18:1(11Z)); PA(22:6(4Z,7Z,10Z,13Z,16Z,19Z)/18:1(12Z)-2OH(9,10)); PA(22:6(4Z,7Z,10Z,13Z,16Z,19Z)/18:1(12Z)-O(9S,10R))